One subsystem of Pelethosoma_merdigallinarum_corn_gapFilled_adapted (ParkinsonLab/Chicken_microbiome), a genome-scale metabolic model of an organism or community that the file does not name: 5 reactions and 1 gene.
The model file names no subsystems; reactions are grouped by the subsystem or pathway that their identifiers have in BiGG, VMH, KEGG or MetaCyc, so a group may be only a fragment of its pathway.

- H2O + two linked disacharide pentapeptide murein units (uncrosslinked, middle of chain) <-> D-Alanine + two linked disacharide pentapeptide and tetrapeptide murein units (uncrosslinked, middle of chain) in the cytosol. murein D,D-carboxypeptidase (murein5p5p) (periplasm) (EC 3.4.16.4), encoded by k141_259_1086_2825.
- D-Alanine + two disacharide linked murein units, tetrapeptide corsslinked tetrapeptide (A2pm->D-ala) (middle of chain) -> H2O + two disacharide linked murein units, pentapeptide crosslinked tetrapeptide (A2pm->D-ala) (middle of chain) in the cytosol. murein D,D-carboxypeptidase (murein5px4p) (periplasm) (EC 3.4.16.4), encoded by k141_259_1086_2825.
- D-Alanine + three disacharide linked murein units (tetrapeptide crosslinked tetrapeptide (A2pm->D-ala) & tetrapeptide corsslinked tetrapeptide (A2pm->D-ala)) (middle of chain) -> H2O + three disacharide linked murein units (pentapeptide crosslinked tetrapeptide (A2pm->D-ala) tetrapeptide corsslinked tetrapeptide (A2pm->D-ala)) (middle of chain) in the cytosol. murein D,D-carboxypeptidase (murein5px4px4p) (periplasm) (EC 3.4.16.4), encoded by k141_259_1086_2825.
- H2O + two linked disacharide pentapeptide and tetrapeptide murein units (uncrosslinked, middle of chain) <-> D-Alanine + two linked disacharide tetrapeptide murein units (uncrosslinked, middle of chain) in the cytosol. murein D,D-carboxypeptidase (murein5p4p) (periplasm) (EC 3.4.16.4), encoded by k141_259_1086_2825.
- H2O + two linked disacharide pentapeptide and tripeptide murein units (uncrosslinked, middle of chain) <-> D-Alanine + two linked disacharide tetrapeptide and tripeptide murein units (uncrosslinked, middle of chain) in the cytosol. murein D,D-carboxypeptidase (murein5p3p) (periplasm) (EC 3.4.16.4), encoded by k141_259_1086_2825.

Subsystem: peptidoglycan maturation (meso-diaminopimelate containing)